SciMM904wyr1 (JBEI/jqmm): Arabinose Metabolism
Organism: Saccharomyces cerevisiae S288C
3 reactions and 3 genes.

reaction | equation | compartment | EC | gene rule | PMID
D arabinose 1 dehydrogenase  NADP | D-Arabinose + NADP+ => D-Arabinono-1,4-lactone + H+ + NADPH | cytosol | 1.1.1.117 | ARA1 [YBR149W] | -
D arabinono 1 4 lactone oxidase | D-Arabinono-1,4-lactone + O2 <=> D-erythro-Ascorbate + Hydrogen peroxide | cytosol | 1.1.3.37 | ALO1 [YML086C] | -
Arabinose reductase | L-Arabinose + H+ + NADPH => L-Arabinitol + NADP+ | cytosol | 1.1.1.2, 1.1.1.21 | GRE3 [YHR104W] | -